One subsystem of bin1 (pavan-kumar-s/community_modelling), a genome-scale metabolic model of an organism or community that the file does not name: 3 reactions and 2 genes.

reaction | equation | compartment | EC | gene rule | PMID
5,10-methylenetetrahydrofolate:NADP+ oxidoreductase | NADP + 5-10-Methylenetetrahydrofolate ⇌ NADPH + 5-10-Methenyltetrahydrofolate | cytosol | 1.5.1.5 | NODE_3_270322_269459 | -
5,10-Methenyltetrahydrofolate 5-hydrolase(decyclizing) | H2O + 5-10-Methenyltetrahydrofolate ⇌ H+ + 10-Formyltetrahydrofolate | cytosol | 3.5.4.9 | NODE_3_270322_269459 | -
10-Formyltetrahydrofolate amidohydrolase | H2O + 10-Formyltetrahydrofolate → H+ + Formate + Tetrahydrofolate | cytosol | 3.5.1.10 | NODE_1_1567609_1568439 | -

Genes: NODE_1_1567609_1568439, NODE_3_270322_269459

Subsystem: formaldehyde oxidation VII (THF pathway)